Plant polysaccharide degradation in Actinomyces oris K20
Subsystem of AGORA 1.03 Actinomyces oris K20, a genome-scale metabolic model of Actinomyces oris K20. It holds 3 reactions and 2 genes.

reaction | equation | compartment | EC | gene rule | PMID
raffinose hydrolyzing enzyme | H2O + Raffinose => D-Fructose + Melibiose | cytosol | 3.2.1.26 | g.27961.CDS.1748 or g.27961.CDS.1533 | -
a-galactosidase (melibiose) | H2O + Melibiose => D-Galactose + D-glucose | cytosol | 3.2.1.22 | - | -
sucrose hydrolyzing enzyme | H2O + Sucrose => D-Fructose + D-glucose | cytosol | 2.4.1.10, 2.4.1.4, 2.4.1.9 | - | -

Genes: g.27961.CDS.1748, g.27961.CDS.1533